bin7.mdl (vicru93/Community-scale-metabolic-modelling-in-AD): Fatty acid biosynthesis
Organism: an organism or community that the file does not name
3 reactions.
The model file names no subsystems; reactions are grouped by the subsystem or pathway that their identifiers have in BiGG, VMH, KEGG or MetaCyc, so a group may be only a fragment of its pathway.

- Dodecanoyl-ACP + Malonyl-acyl-carrierprotein- → 3-oxotetradecanoyl-acp + CO2 + ACP in the cytosol. dodecanoyl-[acyl-carrier-protein]:malonyl-[acyl-carrier-protein] C-acyltransferase (decarboxylating) (EC 2.3.1.179, 2.3.1.85, 2.3.1.180, 2.3.1.41, 2.3.1.86), no gene assigned.
- NADPH + 3-oxotetradecanoyl-acp → NADP + HMA in the cytosol. (3R)-3-Hydroxytetradecanoyl-[acyl-carrier-protein]:NADP+ oxidoreductase (EC 2.3.1.85, 2.3.1.86, 1.1.1.100), no gene assigned.
- Acetyl-CoA + ACP → CoA + Acetyl-ACP in the cytosol. acetyl-CoA:[acyl-carrier-protein] S-acetyltransferase (EC 2.3.1.179, 2.3.1.38, 2.3.1.85, 2.3.1.180, 2.3.1.86), no gene assigned.